One subsystem of Gut microbiome atlas model msp_0133, a genome-scale metabolic model of Coprococcus sp. 2789STDY5608819 / [Clostridium] sp. CAG:264 (metagenomic species pangenome msp_0133): 7 reactions.
The model file names no subsystems; reactions are grouped by the subsystem or pathway that their identifiers have in BiGG, VMH, KEGG or MetaCyc, so a group may be only a fragment of its pathway.

1. rxn07677, EC 6.2.1.-
   ATP + CoA + H+ + OPC-8:0 -> PPi + AMP + OPC8-CoA  (cytosol)

2. rxn07679, EC 4.2.1.17, 4.2.1.74
   H2O + trans-2-Enoyl-OPC8-CoA -> 3-Hydroxy-OPC8-CoA  (cytosol)

3. rxn07680, EC 1.1.1.35, 1.1.1.211
   NADH + H+ + 3-Oxo-OPC8-CoA -> NAD + 3-Hydroxy-OPC8-CoA  (cytosol)

4. rxn07683, EC 4.2.1.17, 4.2.1.74
   H2O + trans-2-Enoyl-OPC6-CoA -> 3-Hydroxy-OPC6-CoA  (cytosol)

5. rxn07684, EC 1.1.1.35, 1.1.1.211
   NADH + H+ + 3-Oxo-OPC6-CoA -> NAD + 3-Hydroxy-OPC6-CoA  (cytosol)

6. rxn07687, EC 4.2.1.17, 4.2.1.74
   H2O + trans-2-Enoyl-OPC4-CoA -> 3-Hydroxy-OPC4-CoA  (cytosol)

7. rxn07688, EC 1.1.1.35, 1.1.1.211
   NADH + H+ + 3-Oxo-OPC4-CoA -> NAD + 3-Hydroxy-OPC4-CoA  (cytosol)

Subsystem: alpha-Linolenic acid metabolism